One subsystem of AGORA2 Escherichia coli AD30, a genome-scale metabolic model of Escherichia coli AD30, version 2.01: 16 reactions and 18 genes.

1. ATP:2-deoxy-5-hydroxymethylcytidine-5-diphosphate phosphotransferase
   2-Deoxy-5-hydroxymethylcytidine-5-diphosphate + ATP <-> 2-Deoxy-5-hydroxymethylcytidine-5-triphosphate + ADP  (cytosol)
   Genes: WP_000963837.1

2. Cytosine Deaminase, EC 3.5.4.1
   cytosine + H2O + H+ -> Ammonium + uracil  (cytosol)
   Genes: ECAD30_RS12465 or WP_001469838.1

3. Pyrimidine-Nucleoside Phosphorylase (Uracil), EC 2.4.2.2, 2.4.2.3
   phosphate + Uridine <-> alpha-D-Ribose 1-phosphate + uracil  (cytosol)
   Genes: WP_000045180.1 or ECAD30_RS06095

4. dCTP aminohydrolase (dUMP-forming)
   dCTP + 2 H2O -> dUMP + Ammonium + Diphosphate  (cytosol)
   Genes: WP_000553555.1 or ECAD30_RS13945

5. 5-Nucleotidase (dUMP), EC 3.1.3.5, 3.1.3.89
   dUMP + H2O -> Deoxyuridine + phosphate  (cytosol)
   Genes: ECAD30_RS01515 or ECAD30_RS06685

6. Dihydropyrimidinase (5, 6-Dihydrouracil), EC 3.5.2.2
   5,6-dihydrouracil + H2O -> N-carbamoyl-beta-alaninate + H+  (cytosol)
   Genes: ECAD30_RS11480

7. Dihydropyrimidinase (Dihydrothymine), EC 3.5.2.2
   5,6-dihydrothymine + H2O -> 3-Ureidoisobutyrate + H+  (cytosol)
   Genes: ECAD30_RS11480

8. DUTP Diphosphatase, EC 3.6.1.-, 3.6.1.23, 3.6.1.9
   dUTP + H2O -> dUMP + H+ + Diphosphate  (cytosol)
   Genes: (WP_000976070.1 or ECAD30_RS05665) or (WP_001281927.1 or WP_001295291.1 or ECAD30_RS17615)

9. 5-Methylcytosine aminohydrolase, EC 3.5.4.1
   5-Methylcytosine + H2O + H+ -> Ammonium + Thymine  (cytosol)
   Genes: ECAD30_RS12465 or WP_001469838.1

10. Thymidine Phosphorylase, EC 2.4.2.2, 2.4.2.4
   phosphate + Thymidine <-> 2-Deoxy-D-ribose 1-phosphate + Thymine  (cytosol)
   Genes: ECAD30_RS16050 or WP_000477811.1

11. 5-Nucleotidase (UMP), EC 3.1.3.5
   H2O + UMP -> phosphate + Uridine  (cytosol)
   Genes: ECAD30_RS01515

12. 5-Nucleotidase (dCMP), EC 3.1.3.5, 3.1.3.89
   dCMP + H2O -> Deoxycytidine + phosphate  (cytosol)
   Genes: ECAD30_RS01515

13. Deoxycytidine Deaminase, EC 3.5.4.5
   Deoxycytidine + H2O + H+ -> Deoxyuridine + Ammonium  (cytosol)
   Genes: (ECAD30_RS13945 or WP_000553555.1) or ECAD30_RS04290

14. 5-Nucleotidase (CMP), EC 3.1.3.5, 3.1.3.91
   CMP + H2O -> Cytidine + phosphate  (cytosol)
   Genes: ECAD30_RS01515

15. Cytidine Deaminase, EC 3.5.4.5
   Cytidine + H2O + H+ -> Ammonium + Uridine  (cytosol)
   Genes: (WP_000553555.1 or ECAD30_RS13945) or ECAD30_RS04290

16. 5-Nucleotidase (dTMP), EC 3.1.3.35, 3.1.3.5, 3.1.3.89
   dTMP + H2O -> phosphate + Thymidine  (cytosol)
   Genes: ECAD30_RS01515

Genes: WP_000963837.1, ECAD30_RS12465, WP_001469838.1, WP_000553555.1, ECAD30_RS13945, ECAD30_RS04290, ECAD30_RS11480, WP_000976070.1, ECAD30_RS05665, WP_001281927.1, WP_001295291.1, ECAD30_RS17615, ECAD30_RS01515, ECAD30_RS06685, WP_000045180.1, ECAD30_RS06095, ECAD30_RS16050, WP_000477811.1

Subsystem: Pyrimidine catabolism